Folate metabolism in Salmonella enterica subsp enterica serovar Agona str 14 E 05
Subsystem of AGORA2 Salmonella enterica subsp enterica serovar Agona str 14 E 05, a genome-scale metabolic model of Salmonella enterica subsp enterica serovar Agona str 14 E 05, version 2.01. It holds 28 reactions and 29 genes.

- chorismate + L-glutamine => 4-amino-4-deoxychorismate + L-glutamate in the cytosol. 4-amino-4-deoxychorismate synthase (EC 2.6.1.85), encoded by 1265659.3.1755_22.peg or 1265659.3.3904_21.peg.
- 4-amino-4-deoxychorismate => 4-Aminobenzoate + proton + Pyruvate in the cytosol. 4-aminobenzoate synthase (EC 4.1.3.38), encoded by 1265659.3.3534.peg.
- 2-Amino-4-hydroxy-6-hydroxymethyl-7,8-dihydropteridine + 4-Aminobenzoate => Dihydropteroate + Water in the cytosol. dihydropteroate synthase (EC 2.5.1.15), encoded by (WP_000764711.1 or SA14_RS14220) or WP_000445179.1.
- ATP + Dihydropteroate + L-glutamate => ADP + 7,8-Dihydrofolate + proton + hydrogenphosphate in the cytosol. dihydrofolate synthase (EC 6.3.2.12), encoded by 1265659.3.140_11_19.peg.
- 7,8-Dihydrofolate + Nicotinamide adenine dinucleotide phosphate <=> Folate + Nicotinamide adenine dinucleotide phosphate - reduced in the cytosol. dihydrofolate reductase (EC 1.5.1.3), encoded by WP_000624379.1 or SA14_RS10820.
- 7,8-Dihydrofolate + proton + Nicotinamide adenine dinucleotide phosphate - reduced <=> Nicotinamide adenine dinucleotide phosphate + 5,6,7,8-Tetrahydrofolate in the cytosol. Dihydrofolate Reductase (EC 1.5.1.3), encoded by 1265659.3.875_12.peg.
- 5-formyltetrahydrofolate(2-) + L-glutamate <=> proton + N-Formyl-L-glutamate + 5,6,7,8-Tetrahydrofolate in the cytosol. 5-Formyltetrahydrofolate:L-glutamate N-formiminotransferase, encoded by WP_001285165.1 or SA14_RS27780.
- ATP + L-glutamate + 5,6,7,8-Tetrahydrofolate => ADP + proton + hydrogenphosphate + Tetrahydrofolyl-[Glu](2) in the cytosol. TetrahydrofolateL-glutamate gamma-ligase (ADP-forming) (EC 6.3.2.17), encoded by 1265659.3.140_11_19.peg.
- 5-Formiminotetrahydrofolate + L-glutamate <=> N-Formimidoyl-L-glutamate + proton + 5,6,7,8-Tetrahydrofolate in the cytosol. Glutamate formiminotransferase (EC 2.1.2.5) @ Glutamate formyltransferase, encoded by WP_001285165.1 or SA14_RS27780.
- Glycine + Nicotinamide adenine dinucleotide + 5,6,7,8-Tetrahydrofolate => Carbon dioxide + 5,10-Methylenetetrahydrofolate + Nicotinamide adenine dinucleotide - reduced + Ammonium in the cytosol. Glycine Cleavage System (EC 2.1.2.10), encoded by WP_000972961.1 or (SA14_RS17210 or WP_001028589.1).
- 5-Methyltetrahydrofolate + Nicotinamide adenine dinucleotide phosphate <=> 2 proton + 5,10-Methylenetetrahydrofolate + Nicotinamide adenine dinucleotide phosphate - reduced in the cytosol. methylenetetrahydrofolate reductase NADPH2 (EC 1.5.1.20), encoded by SA14_RS25245 or WP_000007508.1.
- 5,10-Methylenetetrahydrofolate + Nicotinamide adenine dinucleotide phosphate <=> 5,10-Methenyltetrahydrofolate + Nicotinamide adenine dinucleotide phosphate - reduced in the cytosol. Methylenetetrahydrofolate Dehydrogenase (NADP) (EC 1.5.1.5), encoded by SA14_RS20175 and SA14_RS20175.
- 5-formyltetrahydrofolate(2-) + proton <=> Water + 5,10-Methenyltetrahydrofolate in the cytosol. aminomethyltransferase, encoded by SA14_RS17210 or WP_001028589.1.
- Water + 5,10-Methenyltetrahydrofolate <=> 10-Formyltetrahydrofolate + proton in the cytosol. Methenyltetrahydrofolate Cyclohydrolase (EC 3.5.4.9), encoded by SA14_RS20175 and SA14_RS20175.
- 10-Formyltetrahydrofolate + ATP + 4 L-glutamate => 10-formyltetrahydrofolate-[Glu](5) + ADP + 3 Water + proton + hydrogenphosphate in the cytosol. Folylpolyglutamate Synthetase (10Fthf) (EC 6.3.2.17), encoded by SA14_RS07590 and SA14_RS07590.
- 10-Formyltetrahydrofolate + Water => Formate + proton + 5,6,7,8-Tetrahydrofolate in the cytosol. formyltetrahydrofolate deformylase (EC 3.5.1.10), encoded by SA14_RS18815 or WP_001191152.1.
- N2-Formyl-N1-(5-phospho-D-ribosyl)glycinamide + 2 proton + 5,6,7,8-Tetrahydrofolate <=> N1-(5-Phospho-D-ribosyl)glycinamide + Water + 5,10-Methenyltetrahydrofolate in the cytosol. rxn03005, encoded by SA14_RS17210 or WP_001028589.1.
- 2-Amino-4-hydroxy-6-hydroxymethyl-7,8-dihydropteridine diphosphate + 4-Aminobenzoate => Dihydropteroate + Diphosphate in the cytosol. dihydropteroate synthase (EC 2.5.1.15), encoded by 1265659.3.1626.peg.
- meso-2,6-Diaminoheptanedioate + Water + Nicotinamide adenine dinucleotide phosphate <=> proton + L-2-Amino-6-oxopimelate + Nicotinamide adenine dinucleotide phosphate - reduced + Ammonium in the cytosol. Meso-diaminopimelate D-dehydrogenase (EC 1.4.1.16), encoded by 1265659.3.629.peg.
- 7,8-dihydroneopterin 3-triphosphate(4-) + Water => Dihydroneopterin monophosphate + proton + Diphosphate in the cytosol. Dihydroneopterin triphosphate pyrophosphatase (EC 3.6.1.-), no gene assigned.
- Dihydroneopterin monophosphate + Water => Dihydroneopterin + hydrogenphosphate in the cytosol. Dihydroneopterin monophosphate dephosphorylase (EC 3.6.1.-), no gene assigned.
- Dihydroneopterin => 2-Amino-4-hydroxy-6-hydroxymethyl-7,8-dihydropteridine + glycolaldehyde in the cytosol. dihydroneopterin aldolase (EC 4.1.2.25), encoded by 1265659.3.1536_7.peg.
- 2-Amino-4-hydroxy-6-hydroxymethyl-7,8-dihydropteridine + ATP => 2-Amino-4-hydroxy-6-hydroxymethyl-7,8-dihydropteridine diphosphate + AMP + proton in the cytosol. 2-amino-4-hydroxy-6-hydroxymethyldihydropteridine diphosphokinase (EC 2.7.6.3), encoded by 1265659.3.4317.peg.
- 5-formyltetrahydrofolate(2-) + ATP => ADP + 5,10-Methenyltetrahydrofolate + hydrogenphosphate in the cytosol. 5-Formethyltetrahydrofolate Cyclo-Ligase (EC 6.3.3.2), encoded by (WP_006493293.1 or SA14_RS09995) or WP_001263741.1.
- GTP + Water => Formamidopyrimidine nucleoside triphosphate in the cytosol. GTP 7, 8-8, 9-Dihydrolase (EC 3.5.4.16), encoded by SA14_RS23250.
- Formamidopyrimidine nucleoside triphosphate + Water => 2,5-Diaminopyrimidine nucleoside triphosphate + Formate + proton in the cytosol. Formamidopyrimidine Nucleoside Triphosphate 7, 8-8, 9-Dihydrolase (EC 3.5.4.16), encoded by SA14_RS23250.
- 2,5-Diaminopyrimidine nucleoside triphosphate => 2,5-Diamino-6-(5-triphosphoryl-3,4-trihydroxy-2-oxopentyl)- amino-4-oxopyrimidine in the cytosol. GTP 7, 8-8, 9-Dihydrolase (EC 3.5.4.16), encoded by SA14_RS23250.
- 7,8-dihydroneopterin 3-triphosphate(4-) + Water => 2,5-Diamino-6-(5-triphosphoryl-3,4-trihydroxy-2-oxopentyl)- amino-4-oxopyrimidine in the cytosol. 2-Amino-4-Hydroxy-6- (Erythro-1, 2, 3-Trihydroxypropyl) Dihydropteridine Triphosphate 7, 8-8, 9-Dihydrolase (EC 3.5.4.16), encoded by SA14_RS23250.